One subsystem of AGORA2 Staphylococcus aureus A9754, a genome-scale metabolic model of Staphylococcus aureus A9754, version 2.01: 5 reactions and 5 genes.

reaction | equation | compartment | EC | gene rule | PMID
acetolactate decarboxylase | (S)-2-Acetolactate + H+ → (R)-Acetoin + CO2 | cytosol | 4.1.1.5 | SKAG_RS08705 or SKAG_RS13380 | -
acetoin dehydrogenase complex | (R)-Acetoin + CoA + NAD+ ⇌ Acetaldehyde + Acetyl-CoA + H+ + NADH | cytosol | 2.3.1.190 | - | -
R R butanediol dehydrogenase | R R 2 3 Butanediol + NAD+ ⇌ (R)-Acetoin + H+ + NADH | cytosol | 1.1.1.4 | SKAG_RS10265 | -
acyl-CoA dehydrogenase (butanoyl-CoA) | crotonoyl-CoA(4-) + H+ + NADH ⇌ Butanoyl-CoA + NAD+ | cytosol | 1.3.8.1 | SKAG_RS10510 or SKAG_RS09095 | -
acyl-CoA dehydrogenase (hexanoyl-CoA) | H+ + trans-Hex-2-enoyl-CoA + NADH ⇌ Hexanoyl-CoA (n-C6:0CoA) + NAD+ | cytosol | 1.3.8.1 | SKAG_RS10510 or SKAG_RS09095 | -

Subsystem: Butanoate metabolism